One subsystem of Path2Models BMID000000140515, a genome-scale metabolic model of Clostridium perfringens (strain ATCC 13124 / NCTC 8237 / Type A): 18 reactions and 29 genes.
The model assigns no subsystems; reactions are grouped by the KEGG pathway of their KEGG reaction, so a group may be only a fragment of its pathway. Arrows are two-way because the pipeline did not curate directions.

- D-fructofuranose 1,6-bisphosphate(4-) ⇌ D-glyceraldehyde 3-phosphate + glycerone phosphate in the intracellular. D-fructose-1,6-bisphosphate D-glyceraldehyde-3-phosphate-lyase (glycerone-phosphate-forming) (EC 4.1.2.13), encoded by CPF_0081 or CPF_1557 or MetaCyc_GHAW_90_MONOMER or MetaCyc_GHAW_1575_MONOMER.
- H(+) + NADH(2-) + 3-phosphonato-D-glyceroyl phosphate(4-) ⇌ D-glyceraldehyde 3-phosphate + NAD(+) + phosphate in the intracellular. D-glyceraldehyde-3-phosphate:NAD+ oxidoreductase (phosphorylating) (EC 1.2.1.12, 1.2.1.13, 1.2.1.59), encoded by CPF_1511 or MetaCyc_GHAW_1529_MONOMER.
- glycerone phosphate ⇌ D-glyceraldehyde 3-phosphate in the intracellular. D-glyceraldehyde-3-phosphate aldose-ketose-isomerase (EC 5.3.1.1), encoded by CPF_1509 or MetaCyc_GHAW_1527_MONOMER.
- sedoheptulose 7-phosphate(2-) + D-glyceraldehyde 3-phosphate ⇌ D-xylulose 5-phosphate(2-) + D-ribose 5-phosphate in the intracellular. Sedoheptulose-7-phosphate:D-glyceraldehyde-3-phosphate glycolaldehyde transferase (EC 2.2.1.1), encoded by CPF_0292 or CPF_0293 or MetaCyc_GHAW_307_MONOMER.
- D-ribulose 5-phosphate(2-) ⇌ D-ribose 5-phosphate in the intracellular. D-ribose-5-phosphate aldose-ketose-isomerase (EC 5.3.1.20, 5.3.1.6), encoded by CPF_2463 or MetaCyc_GHAW_2478_MONOMER.
- D-xylulose 5-phosphate(2-) ⇌ D-ribulose 5-phosphate(2-) in the intracellular. D-Ribulose-5-phosphate 3-epimerase (EC 5.1.3.1), encoded by CPF_1989 or MetaCyc_GHAW_2005_MONOMER.
- D-xylulose 5-phosphate(2-) + D-erythrose 4-phosphate(2-) ⇌ D-glyceraldehyde 3-phosphate + beta-D-fructofuranose 6-phosphate(2-) in the intracellular. D-Fructose 6-phosphate:D-glyceraldehyde-3-phosphate glycolaldehyde transferase (EC 2.2.1.1), encoded by CPF_0292 or CPF_0293 or MetaCyc_GHAW_307_MONOMER.
- H(+) + 3-phosphonato-D-glyceroyl phosphate(4-) + NADPH ⇌ NADP(+) + D-glyceraldehyde 3-phosphate + phosphate in the intracellular. D-glyceraldehyde-3-phosphate:NADP+ oxidoreductase (phosphorylating) (EC 1.2.1.13, 1.2.1.59), encoded by CPF_1511.
- H2O + acetyl phosphate(2-) + D-glyceraldehyde 3-phosphate ⇌ D-xylulose 5-phosphate(2-) + phosphate in the intracellular. D-Xylulose 5-phosphate D-glyceraldehyde-3-phosphate-lyase (adding phosphate; acetyl-phosphate-forming) (EC 4.1.2.22, 4.1.2.9), no gene assigned.
- H2O + D-fructofuranose 1,6-bisphosphate(4-) ⇌ beta-D-fructofuranose 6-phosphate(2-) + phosphate in the intracellular. D-Fructose-1,6-bisphosphate 1-phosphohydrolase (EC 3.1.3.11), encoded by CPF_0350 or CPF_1389 or CPF_1718.
- H(+) + NADH(2-) + oxaloacetate ⇌ NAD(+) + (S)-malate in the intracellular. (S)-malate:NAD+ oxidoreductase (EC 1.1.1.299, 1.1.1.37, 1.1.1.38), encoded by MetaCyc_GHAW_107_MONOMER.
- D-erythrose 4-phosphate(2-) + glycerone phosphate ⇌ sedoheptulose 1,7-bisphosphate(4-) in the intracellular. Sedoheptulose 1,7-bisphosphate D-glyceraldehyde-3-phosphate-lyase (EC 4.1.2.-, 4.1.2.13), encoded by CPF_0081 or CPF_1557.
- 3-phosphonato-D-glyceroyl phosphate(4-) + ADP ⇌ 3-phospho-D-glycerate + ATP in the intracellular. ATP:3-phospho-D-glycerate 1-phosphotransferase (EC 2.7.2.3), encoded by CPF_1510 or MetaCyc_GHAW_1528_MONOMER.
- pyruvate + ATP + phosphate ⇌ H(+) + diphosphate(3-) + AMP + phosphoenolpyruvate in the intracellular. ATP:pyruvate,phosphate phosphotransferase (EC 2.7.9.1), encoded by CPF_2268 or MetaCyc_GHAW_2282_MONOMER.
- H(+) + oxaloacetate + phosphate ⇌ CO(2) + H2O + phosphoenolpyruvate in the intracellular. phosphate:oxaloacetate carboxy-lyase (adding phosphate;phosphoenolpyruvate-forming) (EC 4.1.1.31), encoded by CPF_1350.
- CO(2) + ADP + phosphoenolpyruvate ⇌ ATP + oxaloacetate in the intracellular. ATP:oxaloacetate carboxy-lyase (transphosphorylating;phosphoenolpyruvate-forming) (EC 4.1.1.49), encoded by CPF_1350.
- oxaloacetate + L-glutamate ⇌ 2-oxoglutarate + L-aspartate(1-) in the intracellular. L-Aspartate:2-oxoglutarate aminotransferase (EC 2.6.1.1), encoded by CPF_1924 or MetaCyc_GHAW_725_MONOMER or MetaCyc_GHAW_340_MONOMER or MetaCyc_GHAW_1276_MONOMER or MetaCyc_GHAW_1940_MONOMER.
- pyruvate + L-glutamate ⇌ 2-oxoglutarate + L-alanine zwitterion in the intracellular. L-Alanine:2-oxoglutarate aminotransferase (EC 2.6.1.2), encoded by CPF_1924.

Subsystem: Carbon fixation in photosynthetic organisms